De Novo Triacylglycerol Biosynthesis TG(14:1(9Z)/18:2(9Z,12Z)/18:2(9Z,12Z)) (SMP0064512, PW065522)

Organism: Mus musculus
Category: Metabolic

Summary
A triglyceride (TG, triacylglycerol, TAG, or triacylglyceride) is an ester derived from glycerol and three fatty acids. Triglycerides are the main constituents of body fat in humans and other animals, as well as vegetable fat. They are also present in the blood to enable the bidirectional transference of adipose fat and blood glucose from the liver, and are a major component of human skin oils (Wikipedia). De novo biosynthesis of triglycerides is also known as the phosphatidic acid pathway, and it is mainly associated with the liver and adipose tissue. All membrane-localized enzymes are coloured dark green in the image. First, dihydroxyacetone phosphate (or glycerone phosphate) from glycolysis is used by the cytosolic enzyme glycerol-3-phosphate dehydrogenase [NAD(+)] to synthesize sn-glycerol 3-phosphate. Second, the mitochondrial outer membrane enzyme glycerol-3-phosphate acyltransferase esterifies an acyl-group to the sn-1 position of sn-glycerol 3-phosphate to form 1-acyl-sn-glycerol 3-phosphate (lysophosphatidic acid or LPA). The next three steps are localized to the endoplasmic reticulum membrane. The enzyme 1-acyl-sn-glycerol-3-phosphate acyltransferase converts LPA into phosphatidic acid (1,2-diacyl-sn-glycerol 3-phosphate) by esterifying an acyl-group to the sn-2 position of the glycerol backbone. Next, magnesium-dependent phosphatidate phosphatase catalyzes the conversion of phosphatidic acid into diacylglycerol. Last, the enzyme diacylglycerol O-acyltransferase synthesizes triacylglycerol from diacylglycerol and a fatty acyl-CoA.

Proteins
Diacylglycerol O-acyltransferase 1 (Dgat1, Q9Z2A7); Glycerol-3-phosphate acyltransferase 1, mitochondrial (Gpam, Q61586); Phosphatidate phosphatase LPIN1 (Lpin1, Q91ZP3); 1-acyl-sn-glycerol-3-phosphate acyltransferase beta (Agpat2, Q8K3K7); Glycerol-3-phosphate dehydrogenase [NAD(+)], cytoplasmic (Gpd1, P13707)

Metabolites
Coenzyme A; DG(14:1(9Z)/18:2(9Z,12Z)/0:0); Dihydroxyacetone phosphate; Glycerol 3-phosphate; Hydrogen Ion; LPA(14:1(9Z)/0:0); Linoleoyl-CoA; Myristoleoyl-CoA; NAD; NADH; PA(14:1(9Z)/18:2(9Z,12Z)); Phosphate; TG(14:1(9Z)/18:2(9Z,12Z)/18:2(9Z,12Z)); Water

Reactions
1. NADH + Dihydroxyacetone phosphate + Hydrogen Ion => NAD + Glycerol 3-phosphate; catalysed by Glycerol-3-phosphate dehydrogenase [NAD(+)], cytoplasmic (Gpd1)
2. Myristoleoyl-CoA + Glycerol 3-phosphate => Coenzyme A + LPA(14:1(9Z)/0:0); catalysed by Glycerol-3-phosphate acyltransferase 1, mitochondrial (Gpam)
3. Transport: LPA(14:1(9Z)/0:0) [Mitochondrial Outer Membrane] => LPA(14:1(9Z)/0:0) [Endoplasmic Reticulum Membrane]
4. Linoleoyl-CoA + LPA(14:1(9Z)/0:0) => Coenzyme A + PA(14:1(9Z)/18:2(9Z,12Z)); catalysed by 1-acyl-sn-glycerol-3-phosphate acyltransferase beta (Agpat2)
5. Water + PA(14:1(9Z)/18:2(9Z,12Z)) => DG(14:1(9Z)/18:2(9Z,12Z)/0:0) + Phosphate; catalysed by Phosphatidate phosphatase LPIN1 (Lpin1)
6. Linoleoyl-CoA + DG(14:1(9Z)/18:2(9Z,12Z)/0:0) => Coenzyme A + TG(14:1(9Z)/18:2(9Z,12Z)/18:2(9Z,12Z)); catalysed by Diacylglycerol O-acyltransferase 1 (Dgat1)

Linked pathways
Glycolysis via Dihydroxyacetone phosphate